# Toluene degradation - Vibrio sp. sp1
KEGG pathway vip00623
Organism: Vibrio sp. sp1 (Prokaryotes > Bacteria > other Gammaproteobacteria > Vibrio)
Projected from a reference pathway through KEGG orthologs, so not all of it need apply to this organism.
Class: Metabolism > Xenobiotics biodegradation and metabolism

Reactions
- 3-Chloro-2-methyldienelactone => 3-Chloro-2-methylmaleylacetate. 3-Chloro-2-methyldienelactone + H2O <=> 3-Chloro-2-methylmaleylacetate (R09220, EC 3.1.1.45). Catalysed by carboxymethylenebutenolidase: H9L11_20440.
- 2-Chloro-5-methyl-cis-dienelactone => 2-Chloro-5-methylmaleylacetate. 2-Chloro-5-methyl-cis-dienelactone + H2O <=> 2-Chloro-5-methylmaleylacetate (R09222, EC 3.1.1.45). Catalysed by carboxymethylenebutenolidase: H9L11_20440.
